One subsystem of AGORA 1.03 Ruminococcus bicirculans 80/3, a genome-scale metabolic model of Ruminococcus bicirculans 80/3: 10 reactions and 5 genes.

reaction | equation | compartment | EC | gene rule | PMID
Aconitase | Citrate <=> Isocitrate | cytosol | 4.2.1.3 | unknown genes and 1160721.6.peg.1303 | -
aconitase (half-reaction B, Isocitrate hydro-lyase) | cis-Aconitate + H2O <=> Isocitrate | cytosol | 4.2.1.3 | unknown gene and 1160721.6.peg.1303 | -
aconitase (half-reaction A, Citrate hydro-lyase) | Citrate <=> cis-Aconitate + H2O | cytosol | 4.2.1.3 | unknown gene and 1160721.6.peg.1303 | -
Oxaloacetate synthase, reversible | Citrate + CoA + H+ <=> Acetyl-CoA + H2O + Oxaloacetate | cytosol | - | 1160721.6.peg.2070 | -
phosphoenolpyruvate carboxykinase | ATP + Oxaloacetate <=> ADP + CO2 + Phosphoenolpyruvate | cytosol | - | 1160721.6.peg.2413 | -
fumarate reductase | Fumarate + Menaquinol 8 => Menaquinone 8 + Succinate | cytosol | - | - | -
succinate dehydrogenase | FAD + Succinate <=> FADH2 + Fumarate | cytosol | 1.3.5.1 | - | -
fumarate reductase | 2-Demethylmenaquinol 8 + Fumarate => 2-Demethylmenaquinone 8 + Succinate | cytosol | 1.3.99.1 | - | -
fumarate reductase | Fumarate + Ubiquinol-8 => Ubiquinone-8 + Succinate | cytosol | - | - | -
Fumarase | Fumarate + H2O <=> (S)-malate(2-) | cytosol | 4.2.1.2 | 1160721.6.peg.100 or 1160721.6.peg.301 | -

Subsystem: Citric acid cycle